Lactobacillus suebicus DSM 5007 = KCTC 3549 (Tjmoutinho/Lactobacillus): Thiamine metabolism
Organism: Paucilactobacillus suebicus DSM 5007 = KCTC 3549
7 reactions and 7 genes.
The model file names no subsystems; reactions are grouped by the subsystem or pathway that their identifiers have in BiGG, VMH, KEGG or MetaCyc, so a group may be only a fragment of its pathway.

1. ATP:thiamine diphosphotransferase, EC 2.7.6.2
   ATP + Thiamin <-> AMP + TPP + H+  (cytosol)
   Genes: 1423807_._3_._peg_._1324

2. ATP:thiamin-phosphate phosphotransferase, EC 2.7.4.16
   ATP + H+ + Thiamine phosphate <-> ADP + TPP  (cytosol)
   Genes: 1423807_._3_._peg_._1848

3. Thiamin hydrolase, EC 3.5.99.2
   H2O + Thiamin -> H+ + Toxopyrimidine + 4-Methyl-5--2-hydroxyethyl-thiazole  (cytosol)
   Genes: 1423807_._3_._peg_._124

4. ATP:4-amino-5-hydroxymethyl-2-methylpyrimidine 5-phosphotransferase, EC 2.7.1.49
   ATP + Toxopyrimidine <-> ADP + H+ + 4-Amino-5-phosphomethyl-2-methylpyrimidine  (cytosol)
   Genes: 1423807_._3_._peg_._1838

5. ATP:4-amino-2-methyl-5-phosphomethylpyrimidine phosphotransferase, EC 2.7.4.7
   ATP + H+ + 4-Amino-5-phosphomethyl-2-methylpyrimidine <-> ADP + 4-Amino-2-methyl-5-diphosphomethylpyrimidine  (cytosol)
   Genes: 1423807_._3_._peg_._1838

6. 2-methyl-4-amino-5-hydroxymethylpyrimidine-diphosphate:4-methyl-5-(2-phosphoethyl)-thiazole 2-methyl-4-aminopyridine-5-methenyltransferase, EC 2.5.1.3
   4-Methyl-5--2-phosphoethyl-thiazole + 4-Amino-2-methyl-5-diphosphomethylpyrimidine <-> PPi + Thiamine phosphate  (cytosol)
   Genes: 1423807_._3_._peg_._1839

7. ATP:4-methyl-5-(2-hydroxyethyl)-thiazole 2-phosphotransferase, EC 2.7.1.50
   ATP + 4-Methyl-5--2-hydroxyethyl-thiazole <-> ADP + H+ + 4-Methyl-5--2-phosphoethyl-thiazole  (cytosol)
   Genes: 1423807_._3_._peg_._1837 or 1423807_._3_._peg_._2058